AGORA2 Salmonella enterica subsp enterica serovar Agona str 62 H 72: Inositol phosphate metabolism
Organism: Salmonella enterica subsp enterica serovar Agona str 62 H 72
17 reactions and 21 genes.

reaction | equation | compartment | EC | gene rule | PMID
1-Phosphatidyl-1D-Myo-Inositol-3, 4-Bisphosphate 4-Phosphohydrolase | H2O + 1-phosphatidyl-1D-myo-inositol 3,4-bisphosphate(5-) -> 1-phosphatidyl-1D-myo-inositol 3-phosphate(3-) + phosphate | cytosol | 3.1.3.66 | SA62_RS22965 | -
Phosphatidylinositol-3, 4, 5-Trisphosphate 3-Phosphatase | H2O + 1-phosphatidyl-1D-myo-inositol 3,4-bisphosphate(5-) -> 1-phosphatidyl-1D-myo-inositol 4-phosphate(3-) + phosphate | cytosol | 3.1.3.67 | WP_000106854.1 | -
ATP:1-phosphatidyl-1D-myo-inositol-4-phosphate 5-phosphotransferase | ATP + 1-phosphatidyl-1D-myo-inositol 4-phosphate(3-) <-> ADP + H+ + phosphatidylinositol 4,5-bisphosphate | cytosol | - | WP_000818621.1 or WP_000983569.1 | -
Phosphatidylinositol-3,4,5-trisphosphate 3-phosphohydrolase | H2O + 1-phosphatidyl-1D-myo-inositol 3,4,5-trisphosphate(7-) <-> phosphatidylinositol 4,5-bisphosphate + phosphate | cytosol | - | WP_000948795.1 | -
Inositol-1, 3-Bisphosphate 3-Phosphatase | H2O + 1D-myo-Inositol 1,3-bisphosphate -> 1D-myo-inositol 1-phosphate(2-) + phosphate | cytosol | 3.1.3.64 | WP_000106854.1 | -
Myo-Inositol 1-Phosphatase | H2O + 1D-myo-inositol 1-phosphate(2-) -> myo-inositol + phosphate | cytosol | 3.1.3.25 | SA62_RS21170 | -
inositol 2 dehydrogenase | myo-inositol + NAD+ -> 2-Inosose + H+ + NADH | cytosol | 1.1.1.18 | WP_000736098.1 or WP_000172704.1 | -
2-Inosose dehydratase | 2-Inosose -> D-2,3-Diketo 4-deoxy-epi-inositol + H2O | cytosol | 4.2.1.44 | SA62_RS23070 | -
D-2,3-Diketo 4-deoxy-epi-inositol dehydratase | D-2,3-Diketo 4-deoxy-epi-inositol + H2O -> 2-deoxy-5-keto-D-gluconic acid + H+ | cytosol | 3.7.1 | SA62_RS23100 | -
5-deoxy-glucuronate isomerase (EC 5.3.1.-) | 5-Deoxy glucuronic acid <-> 2-deoxy-5-keto-D-gluconic acid | cytosol | 5.3.1.30 | SA62_RS23055 or WP_000002010.1 | -
2-Deoxy-5-Keto-D-gluconate kinase | ATP + 2-deoxy-5-keto-D-gluconic acid -> ADP + 6-phosphonato-5-dehydro-2-deoxy-D-gluconate(3-) + H+ | cytosol | 2.7.1.92 | (SA62_RS23055 or WP_000002010.1) and SA62_RS23095 | -
D-2,3-Dikety 4-deoxy-epi-inisitol dehydratase | D-2,3-Diketo 4-deoxy-epi-inositol + H2O -> 5-Deoxy glucuronic acid + H+ | cytosol | 3.7.1.22 | SA62_RS23100 or (SA62_RS20245 or WP_001098923.1) | -
Inositol-1, 4, 5-Trisphosphate 3-Kinase | ATP + 1D-myo-inositol 1,4,5-trisphosphate(6-) -> ADP + H+ + 1D-myo-inositol 1,3,4,5-tetrakisphosphate(8-) | cytosol | - | WP_000561696.1 or SA62_RS18220 | -
Inositol-3, 4-Bisphosphate 4-Phosphatase | H2O + 1D-myo-Inositol 3,4-bisphosphate -> 1D-myo-inositol 3-phosphate(2-) + phosphate | cytosol | 3.1.3.66 | SA62_RS22965 | -
Myo-Inositol 3-Phosphatase | H2O + 1D-myo-inositol 3-phosphate(2-) -> myo-inositol + phosphate | cytosol | 3.1.3.25 | SA62_RS21170 | -
Myo-Inositol 4-Phosphatase | H2O + 1D-myo-inositol 4-phosphate(2-) -> myo-inositol + phosphate | cytosol | 3.1.3.25 | SA62_RS21170 | -
myo-Inositol-hexakisphosphate 6-phosphohydrolase | H2O + myo-inositol hexakisphosphate(12-) <-> myo-inositol 1,3,4,5,6-pentakisphosphate(10-) + phosphate | cytosol | - | SA62_RS27640 or SA62_RS28685 or SA62_RS12375 or WP_001132983.1 | -